AGORA2 Staphylococcus aureus subsp aureus CIG1524: Lysine metabolism
Organism: Staphylococcus aureus subsp aureus CIG1524
9 reactions and 11 genes.

1. 4-hydroxy-tetrahydrodipicolinate synthase
   L-Aspartate 4-semialdehyde + Pyruvate <-> 4-hydroxy-tetrahydrodipicolinate + H2O + H+  (cytosol)
   Genes: 931454.3.1799.peg

2. 4-hydroxy-tetrahydrodipicolinate reductase
   4-hydroxy-tetrahydrodipicolinate + H+ + NADH <-> H2O + NAD+ + 2,3,4,5-Tetrahydrodipicolinate  (cytosol)
   Genes: 931454.3.1800.peg

3. L,L-diaminopimelate aminotransferase (irreversible)
   L-glutamate + H2O + H+ + 2,3,4,5-Tetrahydrodipicolinate -> LL-2,6-Diaminoheptanedioate + 2-Oxoglutarate  (cytosol)
   Genes: 931454.3.1801.peg

4. diaminopimelate epimerase, EC 5.1.1.7
   LL-2,6-Diaminoheptanedioate <-> meso-2,6-Diaminoheptanedioate  (cytosol)
   Genes: DH38_RS12890

5. diaminopimelate decarboxylase, EC 4.1.1.20
   meso-2,6-Diaminoheptanedioate + H+ -> CO2 + L-lysine  (cytosol)
   Genes: 931454.3.2073_21.peg

6. Hydrolysis of Acetyl-Lysine
   N2-Acetyl-L-lysine + H2O <-> Acetate + L-lysine  (cytosol)
   Genes: DH38_RS06965

7. lysine decarboxylase, EC 4.1.1.18
   H+ + L-lysine -> 1,5-Diaminopentane + CO2  (cytosol)
   Genes: DH38_RS08765

8. Acetyl-L,L-diaminopimelate aminotransferase, EC 2.6.1.-
   2-Oxoglutarate + N6-Acetyl-LL-2,6-diaminoheptanedioate <-> N Acetyl L 2 amino 6 oxopimelate + L-glutamate  (cytosol)
   Genes: 931454.3.1045.peg or 931454.3.159.peg or 931454.3.1802.peg

9. N-acetyl-L,L-diaminopimelate deacetylase irreversible
   H2O + N6-Acetyl-LL-2,6-diaminoheptanedioate -> LL-2,6-Diaminoheptanedioate + Acetate  (cytosol)
   Genes: 931454.3.1803_18.peg